Cardiolipin Biosynthesis CL(8:0/i-12:0/i-18:0/i-19:0) (SMP0375066)

Organism: Homo sapiens
Category: Metabolite Pathway / Metabolic

Reactions among these elements
1. Dihydroxyacetone phosphate + NADH => Glycerol 3-phosphate + NAD; enzyme: Glycerol-3-phosphate dehydrogenase [NAD(+)], cytoplasmic (GPD1)
2. Octanoyl-CoA + Glycerol 3-phosphate => Coenzyme A + LysoPA(8:0/0:0); enzyme: Glycerol-3-phosphate acyltransferase (GPAM)
3. LysoPA(8:0/0:0) + Isododecanoyl-CoA => Coenzyme A + PA(8:0/i-12:0); enzyme: 1-Acyl-sn-glycerol-3-phosphate acyltransferase epsilon

Proteins
Glycerol-3-phosphate dehydrogenase [NAD(+)], cytoplasmic (GPD1, P21695); 1-Acyl-sn-glycerol-3-phosphate acyltransferase epsilon (AGPAT5, Q9NUQ2); Phosphatidate cytidylyltransferase 2 (CDS2, O95674); CDP-diacylglycerol--glycerol-3-phosphate 3-phosphatidyltransferase, mitochondrial (PGS1, Q32NB8); Phosphatidylglycerophosphatase and protein-tyrosine phosphatase 1 (PTPMT1, Q8WUK0); Cardiolipin synthase (CRLS1, Q9UJA2); Glycerol-3-phosphate acyltransferase

Genes in the diagram
GPAM

Metabolites
CDP-DG(i-18:0/i-19:0); Coenzyme A; Cytidine monophosphate; Cytidine triphosphate; Dihydroxyacetone phosphate; Glycerol 3-phosphate; Hydrogen Ion; Isododecanoyl-CoA; LysoPA(8:0/0:0); NAD; NADH; Octanoyl-CoA; PA(8:0/i-12:0); PG(16:0/16:0); Phosphate; Pyrophosphate; Water

Summary
Cardiolipin (CL) is an important component of the inner mitochondrial membrane where it constitutes about 20% of the total lipid composition. It is essential for the optimal function of numerous enzymes that are involved in mitochondrial energy metabolism (Wikipedia). Cardiolipin biosynthesis occurs mainly in the mitochondria, but there also exists an alternative synthesis route for CDP-diacylglycerol that takes place in the endoplasmic reticulum. This second route may supplement this pathway. All membrane-localized enzymes are coloured dark green in the image. First, dihydroxyacetone phosphate (or glycerone phosphate) from glycolysis is used by the cytosolic enzyme glycerol-3-phosphate dehydrogenase [NAD(+)] to synthesize sn-glycerol 3-phosphate. Second, the mitochondrial outer membrane enzyme glycerol-3-phosphate acyltransferase esterifies an acyl-group to the sn-1 position of sn-glycerol 3-phosphate to form 1-acyl-sn-glycerol 3-phosphate (lysophosphatidic acid or LPA). Third, the enzyme 1-acyl-sn-glycerol-3-phosphate acyltransferase converts LPA into phosphatidic acid (PA or 1,2-diacyl-sn-glycerol 3-phosphate) by esterifying an acyl-group to the sn-2 position of the glycerol backbone. PA is then transferred to the inner mitochondrial membrane to continue cardiolipin synthesis. Fourth, magnesium-dependent phosphatidate cytidylyltransferase catalyzes the conversion of PA into CDP-diacylglycerol. Fifth, CDP-diacylglycerol--glycerol-3-phosphate 3-phosphatidyltransferase synthesizes phosphatidylglycerophosphate (PGP). Sixth, phosphatidylglycerophosphatase and protein-tyrosine phosphatase dephosphorylates PGP to form phosphatidylglycerol (PG). Last, cardiolipin synthase catalyzes the synthesis of cardiolipin by transferring a phosphatidyl group from a second CDP-diacylglycerol to PG. It requires a divalent metal cation cofactor.

References
PMID 16678169, PMID 21173190, PMID 22409430, PMID 16460752, PMID 24549054, PMID 7772607, PMID 14702039, PMID 17974005